Glyoxylate and dicarboxylate metabolism in Neisseria lactamica (strain 020-06)
Subsystem of Path2Models BMID000000141558, a genome-scale metabolic model of Neisseria lactamica (strain 020-06). It holds 20 reactions and 22 genes.
The model assigns no subsystems; reactions are grouped by the KEGG pathway of their KEGG reaction, so a group may be only a fragment of its pathway. Arrows are two-way because the pipeline did not curate directions.

1. isocitrate hydro-lyase (cis-aconitate-forming) (MNXR30609_i), EC 4.2.1.3
   H2O + cis-aconitate(3-) <=> isocitrate(3-)  (intracellular)
   Genes: NLA_7110

2. citrate hydro-lyase (cis-aconitate-forming) (MNXR443_i), EC 4.2.1.3, 4.2.1.4
   H2O + cis-aconitate(3-) <=> citrate  (intracellular)
   Genes: NLA_7110 or MetaCyc_GJ91_746_MONOMER

3. acetyl-CoA:oxaloacetate C-acetyltransferase (thioester-hydrolysing) (MNXR1298_i), EC 2.3.3.1, 2.3.3.3, 4.1.3.7
   H2O + acetyl-CoA(4-) + oxaloacetate <=> H(+) + CoA + citrate  (intracellular)
   Genes: NLA_13070 or MetaCyc_GJ91_1335_MONOMER

4. L-Glutamate:ammonia ligase (ADP-forming) (MNXR32767_i), EC 6.3.1.2
   H(+) + L-glutamine zwitterion + ADP + phosphate <=> NH4(+) + ATP + L-glutamate  (intracellular)
   Genes: NLA_4200 or MetaCyc_GJ91_441_MONOMER

5. glycine synthase (MNXR2758_i), EC 1.4.4.2, 1.8.1.4, 2.1.2.10
   glycine + (6S)-5,6,7,8-tetrahydrofolate + NAD(+) <=> NADH(2-) + CO(2) + NH4(+) + (6R)-5,10-methylenetetrahydrofolate  (intracellular)
   Genes: NLA_16590 or NLA_16600 or MetaCyc_GJ91_1205_MONOMER

6. 5,10-Methylenetetrahydrofolate:glycine hydroxymethyltransferase (MNXR2619_i), EC 2.1.2.1
   (6R)-5,10-methylenetetrahydrofolate + H2O + glycine <=> L-serine + (6S)-5,6,7,8-tetrahydrofolate  (intracellular)
   Genes: NLA_9410 or NLA_16600 or MetaCyc_GJ91_971_MONOMER

7. L-Serine:glyoxylate aminotransferase (MNXR5465_i), EC 2.6.1.45
   L-serine + glyoxylate <=> glycine + 3-hydroxypyruvate  (intracellular)
   Genes: NLA_9410

8. D-Glycerate:NAD+ 2-oxidoreductase (MNXR2769_i), EC 1.1.1.26, 1.1.1.29, 1.1.1.79, 1.1.1.81
   H(+) + NADH(2-) + 3-hydroxypyruvate <=> D-glycerate + NAD(+)  (intracellular)
   Genes: NLA_0030 or MetaCyc_GJ91_3_MONOMER

9. D-Glycerate:NADP+ 2-oxidoreductase (MNXR3016_i), EC 1.1.1.79, 1.1.1.81, 1.1.1.92
   H(+) + 3-hydroxypyruvate + NADPH <=> D-glycerate + NADP(+)  (intracellular)
   Genes: NLA_0030

10. glycolate:NADP+ oxidoreductase (MNXR2760_i), EC 1.1.1.26, 1.1.1.79
   H(+) + NADPH + glyoxylate <=> glycolate + NADP(+)  (intracellular)
   Genes: NLA_0030

11. glycolaldehyde:NAD+ oxidoreductase (MNXR2565_i), EC 1.2.1.21
   H2O + glycolaldehyde + NAD(+) <=> 2 H(+) + NADH(2-) + glycolate  (intracellular)
   Genes: NLA_19110

12. 2-Phosphoglycolate phosphohydrolase (MNXR4193_i), EC 3.1.3.18
   H2O + 2-phosphonatoglycolate(3-) <=> glycolate + phosphate  (intracellular)
   Genes: NLA_16140 or NLA_17730 or NLA_7950

13. Glycolate:NAD+ oxidoreductase (MNXR2759_i), EC 1.1.1.26, 1.1.1.29, 1.1.1.79
   H(+) + NADH(2-) + glyoxylate <=> glycolate + NAD(+)  (intracellular)
   Genes: NLA_0030

14. Glycolate:oxygen 2-oxidoreductase (MNXR2764_i), EC 1.1.3.-, 1.1.3.15
   hydrogen peroxide + glyoxylate <=> glycolate + dioxygen  (intracellular)
   Genes: NLA_0030

15. glycolate:acceptor 2-oxidoreductase (MNXR56637_i), EC 1.1.99.14
   AH2 + glyoxylate <=> glycolate + an oxidized electron acceptor  (intracellular)
   Genes: NLA_0030

16. hydrogen-peroxide:hydrogen-peroxide oxidoreductase (MNXR1045_i), EC 1.11.1.21, 1.11.1.6
   2 H2O + dioxygen <=> 2 hydrogen peroxide  (intracellular)
   Genes: NLA_1790 or MetaCyc_GJ91_189_MONOMER

17. (S)-malate:NAD+ oxidoreductase (MNXR3464_i), EC 1.1.1.299, 1.1.1.37, 1.1.1.38
   H(+) + NADH(2-) + oxaloacetate <=> NAD(+) + (S)-malate  (intracellular)

18. 10-Formyltetrahydrofolate amidohydrolase (MNXR2317_i), EC 3.5.1.10
   H2O + 10-formyltetrahydrofolate(2-) <=> H(+) + formate + (6S)-5,6,7,8-tetrahydrofolate  (intracellular)

19. N-Formyl-L-methionine amidohydrolase (MNXR7341_i), EC 3.5.1.31
   H2O + N-formyl-L-methioninate <=> formate + L-methionine zwitterion  (intracellular)
   Genes: MetaCyc_GJ91_54_MONOMER

20. 4-hydroxy-2-oxoglutarate glyoxylate-lyase (pyruvate-forming) (MNXR1487_i), EC 4.1.1.3, 4.1.2.14, 4.1.3.16
   pyruvate + glyoxylate <=> 4-hydroxy-2-oxoglutarate(2-)  (intracellular)
   Genes: NLA_9240 or MetaCyc_GJ91_954_MONOMER

Genes: NLA_7110, MetaCyc_GJ91_746_MONOMER, NLA_13070, MetaCyc_GJ91_1335_MONOMER, NLA_4200, MetaCyc_GJ91_441_MONOMER, NLA_0030, MetaCyc_GJ91_3_MONOMER, NLA_9410, NLA_16600, MetaCyc_GJ91_971_MONOMER, NLA_9240, MetaCyc_GJ91_954_MONOMER, NLA_19110, NLA_16140, NLA_17730, NLA_7950, NLA_16590, MetaCyc_GJ91_1205_MONOMER, NLA_1790, MetaCyc_GJ91_189_MONOMER, MetaCyc_GJ91_54_MONOMER